Cholesterol metabolism in Staphylococcus aureus M0489
Subsystem of AGORA2 Staphylococcus aureus M0489, a genome-scale metabolic model of Staphylococcus aureus M0489, version 2.01. It holds 6 reactions and 5 genes.

1. Dimethylallyltranstransferase, EC 2.5.1.1
   Dimethylallyl diphosphate + Isopentenyl diphosphate => Geranyl diphosphate + Diphosphate  (cytosol)
   Genes: U1A_RS16025 and unknown genes
   Rhea 22411; KEGG R01658; MetaNetX MNXR97512

2. Geranyltranstransferase, EC 2.5.1.10
   Geranyl diphosphate + Isopentenyl diphosphate => Farnesyl diphosphate + Diphosphate  (cytosol)
   Genes: unknown gene and U1A_RS16025 and unknown genes
   Rhea 19364; KEGG R02003; MetaNetX MNXR99634

3. farnesyl-diphosphate:farnesyl-diphosphate farnesyltransferase (4,4-diapophytoene forming)
   2 Farnesyl diphosphate => Dehydrosqualene + 2 Diphosphate  (cytosol)
   Genes: U1A_RS07140
   MetaNetX MNXR67183

4. Farnesyltranstransferase, EC 2.5.1.29
   Farnesyl diphosphate + Isopentenyl diphosphate => 2-trans,6-trans,10-trans-geranylgeranyl diphosphate(3-) + Diphosphate  (cytosol)
   Genes: U1A_RS15475 or U1A_RS15485
   MetaNetX MNXR55435

5. Farnesyltranstransferase (Trans, Trans, Cis-Geranylgeranyl Diphosphate-Generating), EC 2.5.1.-
   Farnesyl diphosphate + Isopentenyl diphosphate => Diphosphate + trans,trans,cis-Geranylgeranyl diphosphate  (cytosol)
   Genes: U1A_RS14455
   MetaNetX MNXR99666

6. (R)-Mevalonate:NADP+ Oxidoreductase (Coa Acylating), EC 1.1.1.34
   CoA + (R)-mevalonate + 2 NADP+ <=> 2 H+ + Hydroxymethylglutaryl-CoA + 2 NADPH  (cytosol)
   MetaNetX MNXR2981